Sulfur cycle - Desulfobulbus propionicus
KEGG pathway dpr01320
Organism: Desulfobulbus propionicus (Prokaryotes > Bacteria > Thermodesulfobacteriota > Desulfobulbus)
Projected from a reference pathway through KEGG orthologs, so not all of it need apply to this organism.
Class: Pathway map

## Dissimilatory sulfate reduction, sulfate => H2S (module M00596, complete in this genome)
1. Sulfate => Adenylyl sulfate. ATP + Sulfate <=> Diphosphate + Adenylyl sulfate (R00529, EC 2.7.7.4). Catalysed by sulfate adenylyltransferase: sulfate adenylyltransferase (Despr_0363), Despr_1373.
2. Adenylyl sulfate => Sulfite. AMP + Sulfite + FAD <=> Adenylyl sulfate + FADH2 (R08553, EC 1.8.99.2). Catalysed by adenylylsulfate reductase, subunit A: Despr_0772; adenylylsulfate reductase, subunit B: Despr_0771.
3. Sulfite => Protein-trisulfide. Protein-trisulfide + NAD+ + 3 H2O <=> Protein dithiol + Sulfite + NADH + H+ (R00861, EC 1.8.1.22). Catalysed by dissimilatory sulfite reductase alpha subunit: Despr_2940; dissimilatory sulfite reductase beta subunit: Despr_2941.
4. Protein-trisulfide => Hydrogen sulfide. Hydrogen sulfide + Protein dithiol + 2 p-Benzoquinone <=> Protein-trisulfide + 2 Hydroquinone (R13227, EC 1.8.5.10). Catalysed by [DsrC]-trisulfide reductase subunit M: Despr_0299; [DsrC]-trisulfide reductase subunit K: Despr_0298; [DsrC]-trisulfide reductase subunit J: Despr_0297; [DsrC]-trisulfide reductase subunit O: Despr_0296; [DsrC]-trisulfide reductase subunit P: Despr_0295.

## Further reactions
* Adenylyl sulfate => 3'-Phosphoadenylyl sulfate. ATP + Adenylyl sulfate <=> ADP + 3'-Phosphoadenylyl sulfate (R00509, EC 2.7.1.25). Catalysed by adenylylsulfate kinase: Despr_2258.
* Hydrogen sulfide => L-Cysteine. O-Acetyl-L-serine + Hydrogen sulfide <=> L-Cysteine + Acetate (R00897, EC 2.5.1.47). Catalysed by cysteine synthase: Despr_2989.

## Modules complete in this genome
* Cysteine biosynthesis, serine => cysteine (M00021)
* Dissimilatory sulfate reduction, sulfate => H2S (M00596)
